Pentose and glucuronate interconversions in Bacteroides eggerthii DSM 20697
Subsystem of Bacteroides eggerthii DSM 20697 (cgj-tang/MAMBO_MCMC_run), a genome-scale metabolic model of Bacteroides eggerthii DSM 20697. It holds 3 reactions and 7 genes.
The model file names no subsystems; reactions are grouped by the subsystem or pathway that their identifiers have in BiGG, VMH, KEGG or MetaCyc, so a group may be only a fragment of its pathway.

1. L-ribulose-5-phosphate 3-epimerase (RB5PE), EC 5.1.3.22, 5.-.-.-
   L-Ribulose 5-phosphate <=> L-Xylulose 5-phosphate  (cytosol)
   Genes: 483216.6.peg.125 [g525]

2. Rhamnulokinase (RMK2), EC 2.7.1.5
   ATP + L-xylulose <=> ADP + H+ + L-Xylulose 1-phosphate  (cytosol)
   Genes: 0000000.0.peg.3410 [g533]

3. UDPglucoseNAD+ oxidoreductase (UDPGDr), EC 1.1.1.22
   H2O + 2 NAD+ + UDPglucose <=> 3 H+ + 2 NADH + UDP-D-glucuronate  (cytosol)
   Genes: 0000000.0.peg.1329 [g617] or 0000000.0.peg.1751 [g618] or 0000000.0.peg.1962 [g619] or 0000000.0.peg.2255 [g620] or 0000000.0.peg.2405 [g621]

Genes: 483216.6.peg.125, 0000000.0.peg.3410, 0000000.0.peg.1329, 0000000.0.peg.1751, 0000000.0.peg.1962, 0000000.0.peg.2255, 0000000.0.peg.2405